A KEGG organism pathway
Organism: Vreelandella sp. F11 (Prokaryotes > Bacteria > other Gammaproteobacteria > Vreelandella)
Derived from the reference map by orthology, which does not show that the pathway is active here.
Only part of this genome's gene assignments is listed here.

Reaction sequence 1 (genes listed for only part of it):
(1) Betaine => N,N-Dimethylglycine. Reaction R13016.
(2) N,N-Dimethylglycine => Sarcosine. N,N-Dimethylglycine + 2 Oxidized ferredoxin + H2O <=> Sarcosine + Formaldehyde + 2 Reduced ferredoxin + 2 H+ (R13028, EC 1.5.7.3). Catalysed by N,N-dimethylglycine/sarcosine dehydrogenase: dgcA (ACFIOZ_20085).
(3) Sarcosine => Glycine. Sarcosine + H2O + Oxygen <=> Glycine + Formaldehyde + Hydrogen peroxide (R00610, EC 1.5.3.1). Catalysed by sarcosine oxidase, subunit gamma: ACFIOZ_20005. Alternatively: Sarcosine + Tetrahydrofolate + Oxygen <=> Glycine + 5,10-Methylenetetrahydrofolate + Hydrogen peroxide (R12967, EC 1.5.3.24). Catalysed by sarcosine oxidase, subunit gamma: ACFIOZ_20005. Alternatively: Sarcosine + 2 Oxidized ferredoxin + H2O <=> Glycine + Formaldehyde + 2 Reduced ferredoxin + 2 H+ (R13029, EC 1.5.7.3). Catalysed by N,N-dimethylglycine/sarcosine dehydrogenase: dgcA.
(4) Glycine <=> L-Serine. 5,10-Methylenetetrahydrofolate + Glycine + H2O <=> Tetrahydrofolate + L-Serine (R00945, EC 2.1.2.1). Catalysed by glycine hydroxymethyltransferase: glyA (ACFIOZ_06830), glyA (ACFIOZ_20025).
(5) L-Serine => Pyruvate. L-Serine <=> Pyruvate + Ammonia (R00220, EC 4.3.1.19). Catalysed by threonine dehydratase: ilvA (ACFIOZ_00110).

Reaction sequence 2 (genes listed for only part of it):
(1) L-Aspartate => 4-Phospho-L-aspartate. ATP + L-Aspartate <=> ADP + 4-Phospho-L-aspartate (R00480, EC 2.7.2.4). Catalysed by aspartate kinase: ACFIOZ_03695.
(2) 4-Phospho-L-aspartate => L-Aspartate 4-semialdehyde. L-Aspartate 4-semialdehyde + Orthophosphate + NADP+ <=> 4-Phospho-L-aspartate + NADPH + H+ (R02291, EC 1.2.1.11). Catalysed by aspartate-semialdehyde dehydrogenase: asd (ACFIOZ_12130).
(3) L-Aspartate 4-semialdehyde => L-2,4-Diaminobutanoate. L-Glutamate + L-Aspartate 4-semialdehyde <=> 2-Oxoglutarate + L-2,4-Diaminobutanoate (R06977, EC 2.6.1.76). Catalysed by diaminobutyrate-2-oxoglutarate transaminase: ectB (ACFIOZ_10650).
(4) L-2,4-Diaminobutanoate => N(gamma)-Acetyldiaminobutyrate. L-2,4-Diaminobutanoate + Acetyl-CoA <=> N(gamma)-Acetyldiaminobutyrate + CoA (R06978, EC 2.3.1.178). Catalysed by L-2,4-diaminobutyric acid acetyltransferase: ectA (ACFIOZ_10645).
(5) N(gamma)-Acetyldiaminobutyrate => Ectoine. Reaction R06979.

Reaction sequence 3 (genes listed for only part of it):
(1) Ectoine => N(alpha)-Acetyl-L-2,4-diaminobutyrate. Ectoine + H2O <=> N(alpha)-Acetyl-L-2,4-diaminobutyrate (R09800, EC 3.5.4.44). Catalysed by ectoine hydrolase: doeA (ACFIOZ_16355).
(2) N(alpha)-Acetyl-L-2,4-diaminobutyrate => L-2,4-Diaminobutanoate. N(alpha)-Acetyl-L-2,4-diaminobutyrate + H2O <=> L-2,4-Diaminobutanoate + Acetate (R09801, EC 3.5.1.125). Catalysed by N2-acetyl-L-2,4-diaminobutanoate deacetylase: doeB (ACFIOZ_16350).
(3) L-2,4-Diaminobutanoate => L-Aspartate 4-semialdehyde. Reaction R06977 (ectB), as in step 3 of reaction sequence 2.
(4) L-Aspartate 4-semialdehyde => L-Aspartate. Reaction R09805.

Reaction sequence 4 (genes listed for only part of it):
(1) L-Aspartate => 4-Phospho-L-aspartate. Reaction R00480 (ACFIOZ_03695), as in step 1 of reaction sequence 2.
(2) 4-Phospho-L-aspartate => L-Aspartate 4-semialdehyde. Reaction R02291 (asd), as in step 2 of reaction sequence 2.
(3) L-Aspartate 4-semialdehyde <=> L-Homoserine. L-Homoserine + NAD+ <=> L-Aspartate 4-semialdehyde + NADH + H+ (R01773, EC 1.1.1.3). Catalysed by homoserine dehydrogenase: ACFIOZ_02340. Alternatively: L-Homoserine + NADP+ <=> L-Aspartate 4-semialdehyde + NADPH + H+ (R01775, EC 1.1.1.3). Catalysed by homoserine dehydrogenase: ACFIOZ_02340.
(4) L-Homoserine => O-Phospho-L-homoserine. Reaction R01771.
(5) O-Phospho-L-homoserine => L-Threonine. O-Phospho-L-homoserine + H2O <=> L-Threonine + Orthophosphate (R01466, EC 4.2.3.1). Catalysed by threonine synthase: ACFIOZ_05810.

Reaction sequence 5 (genes listed for only part of it):
(1) 3-Phospho-D-glycerate <=> 3-Phosphonooxypyruvate. Reaction R01513.
(2) 3-Phosphonooxypyruvate <=> O-Phospho-L-serine. O-Phospho-L-serine + 2-Oxoglutarate <=> 3-Phosphonooxypyruvate + L-Glutamate (R04173, EC 2.6.1.52). Catalysed by phosphoserine aminotransferase: serC (ACFIOZ_09990).
(3) O-Phospho-L-serine => L-Serine. O-Phospho-L-serine + H2O <=> L-Serine + Orthophosphate (R00582, EC 3.1.3.3). Catalysed by phosphoserine phosphatase: serB (ACFIOZ_07985).

Reaction sequence 6 (genes listed for only part of it):
(1) Glycine + Lipoylprotein <=> [Protein]-S8-aminomethyldihydrolipoyllysine + CO2 (R03425, EC 1.4.4.2). Catalysed by glycine cleavage system P protein (glycine dehydrogenase): gcvP (ACFIOZ_10325).
(2) [Protein]-S8-aminomethyldihydrolipoyllysine + Tetrahydrofolate <=> Dihydrolipoylprotein + 5,10-Methylenetetrahydrofolate + Ammonia (R04125, EC 2.1.2.10). Catalysed by glycine cleavage system T protein (aminomethyltransferase): gcvT (ACFIOZ_10340).
(3) Dihydrolipoylprotein => Lipoylprotein. Reaction R03815.
(4) From the substrate of step 2: Glycine + Tetrahydrofolate => Ammonia + 5,10-Methylenetetrahydrofolate. Glycine + Tetrahydrofolate + NAD+ <=> 5,10-Methylenetetrahydrofolate + Ammonia + CO2 + NADH + H+ (R01221, EC 1.4.1.27). Catalysed by glycine cleavage system P protein (glycine dehydrogenase): gcvP; glycine cleavage system T protein (aminomethyltransferase): gcvT; glycine cleavage system H protein: gcvH (ACFIOZ_10330).

Further reactions:
Choline => Betaine aldehyde. Choline + Acceptor <=> Betaine aldehyde + Reduced acceptor (R01025, EC 1.1.99.1). Catalysed by choline dehydrogenase: betA (ACFIOZ_09460).
5-Hydroxyectoine <=> (2S,3S)-2-Acetamido-3-hydroxy-4-aminobutyrate. 5-Hydroxyectoine + H2O <=> (2S,3S)-2-Acetamido-3-hydroxy-4-aminobutyrate (R13638, EC 3.5.4.44). Catalysed by ectoine hydrolase: doeA.
(2S,3S)-2-Acetamido-3-hydroxy-4-aminobutyrate => 4-Amino-L-allothreonine. (2S,3S)-2-Acetamido-3-hydroxy-4-aminobutyrate + H2O <=> 4-Amino-L-allothreonine + Acetate (R13639, EC 3.5.1.125). Catalysed by N2-acetyl-L-2,4-diaminobutanoate deacetylase: doeB.
L-Threonine => 2-Oxobutanoate. L-Threonine <=> 2-Oxobutanoate + Ammonia (R00996, EC 4.3.1.19). Catalysed by threonine dehydratase: ilvA.
L-Serine => L-Tryptophan. L-Serine + Indoleglycerol phosphate <=> L-Tryptophan + D-Glyceraldehyde 3-phosphate + H2O (R02722, EC 4.2.1.20). Catalysed by tryptophan synthase alpha chain: trpA (ACFIOZ_12105), trpA (ACFIOZ_14885).
2-Phospho-D-glycerate <=> 3-Phospho-D-glycerate (R01518, EC 5.4.2.12). Catalysed by 2,3-bisphosphoglycerate-independent phosphoglycerate mutase: gpmI (ACFIOZ_00160).

The pathway described above: Glycine, serine and threonine metabolism - Vreelandella sp. F11
KEGG pathway vre00260
Class: Metabolism > Amino acid metabolism

Modules complete in this genome:
Ectoine biosynthesis, aspartate => ectoine (M00033)
Betaine degradation, bacteria, betaine => pyruvate (M00975)
Ectoine degradation, ectoine => aspartate (M00919)
